agita_genomic (mishakula-group/Dechloromonas_agitata_GSM): Tyrosine, Tryptophan, and Phenylalanine Metabolism
Organism: an organism or community that the file does not name
15 reactions and 18 genes.
The model file names no subsystems; reactions are grouped by the subsystem or pathway that their identifiers have in BiGG, VMH, KEGG or MetaCyc, so a group may be only a fragment of its pathway.

- indol0 [agitata_c] + L-Serine0 [agitata_c] + 0.01 agitata_TRPS2_agitata_c upper bound [fraction_reaction] → H2O0 [agitata_c] + L-Tryptophan0 [agitata_c]. L-serine hydro-lyase (adding indole; L-tryptophan-forming) (EC 4.2.1.20), encoded by agitata_NZ_KI912532_1_95934_95143 and agitata_NZ_KI912532_1_97130_95928.
- D-Erythrose4-phosphate0 [agitata_c] + H2O0 [agitata_c] + Phosphoenolpyruvate0 [agitata_c] + 0.01 agitata_DDPA_agitata_c upper bound [fraction_reaction] → DAHP0 [agitata_c] + Phosphate0 [agitata_c]. Phosphoenolpyruvate:D-erythrose-4-phosphate C-(1-carboxyvinyl)transferase (phosphate hydrolysing, 2-carboxy-2-oxoethyl-forming) (EC 2.5.1.54, 4.1.2.15), encoded by agitata_NZ_KI912532_1_1835485_1836465 or agitata_NZ_KI912532_1_2513508_2512480.
- DAHP0 [agitata_c] + 0.01 agitata_DHQS_agitata_c upper bound [fraction_reaction] → 5-Dehydroquinate0 [agitata_c] + Phosphate0 [agitata_c]. 2-Dehydro-3-deoxy-D-arabino-heptonate 7-phosphate phosphate-lyase (cyclyzing) (EC 4.2.3.4, 4.6.1.3), encoded by agitata_NZ_KI912532_1_634514_633486.
- 5-Dehydroquinate0 [agitata_c] + 0.01 agitata_DHQTi_agitata_c upper bound [fraction_reaction] → 3-Dehydroshikimate0 [agitata_c] + H2O0 [agitata_c]. 3-Dehydroquinate hydro-lyase (EC 4.2.1.10), encoded by agitata_NZ_KI912532_1_1176062_1176484.
- NADP0 [agitata_c] + Shikimate0 [agitata_c] + 0.01 agitata_SHK3Dr_agitata_c upper bound [fraction_reaction] ⇌ 3-Dehydroshikimate0 [agitata_c] + H+0 [agitata_c] + NADPH0 [agitata_c] + 0.01 agitata_SHK3Dr_agitata_c lower bound [fraction_reaction]. Shikimate:NADP+ 3-oxidoreductase (EC 1.1.1.25), encoded by agitata_NZ_KI912532_1_1201954_1202766.
- H2O0 [agitata_c] + H+0 [agitata_c] + 2-Phenylacetamide0 [agitata_c] + 0.01 agitata_AMID2_agitata_c upper bound [fraction_reaction] → NH30 [agitata_c] + PACT0 [agitata_c]. 2-phenylacetamide amidohydrolase (EC 3.5.1.4), encoded by agitata_NZ_KI912532_1_766202_764763.
- 1-(2arboxyphenylamino)-1-deoxyribulose 5-phosphate0 [agitata_c] + H+0 [agitata_c] + 0.01 agitata_IGPS_agitata_c upper bound [fraction_reaction] → Indoleglycerol phosphate0 [agitata_c] + CO20 [agitata_c] + H2O0 [agitata_c]. 1-(2-Carboxyphenylamino)-1-deoxy-D-ribulose-5-phosphate carboxy-lyase(cyclizing) (EC 4.1.1.48), encoded by agitata_NZ_KI912532_1_1710414_1711196.
- H2O0 [agitata_c] + Indole-3-acetamide0 [agitata_c] + 0.01 agitata_AMID3_agitata_c upper bound [fraction_reaction] → Indoleacetate0 [agitata_c] + NH30 [agitata_c]. Indole-3-acetamide amidohydrolase (EC 3.5.1.4), encoded by agitata_NZ_KI912532_1_766202_764763.
- 2-Oxoglutarate0 [agitata_c] + L-Tyrosine0 [agitata_c] + 0.01 agitata_TYRTA_agitata_c upper bound [fraction_reaction] ⇌ p-hydroxyphenylpyruvate0 [agitata_c] + L-Glutamate0 [agitata_c] + 0.01 agitata_TYRTA_agitata_c lower bound [fraction_reaction]. L-tyrosine:2-oxoglutarate aminotransferase (EC 2.6.1.57), encoded by agitata_NZ_KI912532_1_2686672_2685488.
- 5-O--1-Carboxyvinyl-3-phosphoshikimate0 [agitata_c] + 0.01 agitata_CHORS_agitata_c upper bound [fraction_reaction] → Chorismate0 [agitata_c] + Phosphate0 [agitata_c]. 5-O-(1-Carboxyvinyl)-3-phosphoshikimate phosphate-lyase (chorismate-forming) (EC 4.2.3.5, 4.6.1.4), encoded by agitata_NZ_KI912532_1_109782_108700.
- Chorismate0 [agitata_c] + L-Glutamine0 [agitata_c] + 0.01 agitata_ANS_agitata_c upper bound [fraction_reaction] → Anthranilate0 [agitata_c] + L-Glutamate0 [agitata_c] + H+0 [agitata_c] + Pyruvate0 [agitata_c]. Chorismate pyruvate-lyase (amino-accepting) (EC 4.1.3.27), encoded by agitata_NZ_KI912532_1_1706145_1707605 and agitata_NZ_KI912532_1_1708817_1709380.
- Anthranilate0 [agitata_c] + PRPP0 [agitata_c] + 0.01 agitata_ANPRT_agitata_c lower bound [fraction_reaction] → H+0 [agitata_c] + PPi0 [agitata_c] + N-5-phosphoribosyl-anthranilate0 [agitata_c]. N-(5-Phospho-D-ribosyl)anthranilate:pyrophosphate phosphoribosyl-transferase (EC 2.4.2.18), encoded by agitata_NZ_KI912532_1_1709386_1710408.
- Chorismate0 [agitata_c] + 0.01 agitata_CHORM_agitata_c upper bound [fraction_reaction] → Prephenate0 [agitata_c]. Chorismate pyruvatemutase (EC 5.4.99.5), encoded by agitata_NZ_KI912532_1_3332689_3331628.
- NAD0 [agitata_c] + Prephenate0 [agitata_c] + 0.01 agitata_PPND_agitata_c upper bound [fraction_reaction] → p-hydroxyphenylpyruvate0 [agitata_c] + CO20 [agitata_c] + NADH0 [agitata_c]. Prephenate:NAD+ oxidoreductase(decarboxylating) (EC 1.3.1.12), encoded by agitata_NZ_KI912532_1_1835905_1836483 or agitata_NZ_KI912532_1_2513070_2512438.
- ATP0 [agitata_c] + Shikimate0 [agitata_c] + 0.01 agitata_SHKK_agitata_c upper bound [fraction_reaction] → ADP0 [agitata_c] + H+0 [agitata_c] + 3-phosphoshikimate0 [agitata_c]. ATP:shikimate 3-phosphotransferase (EC 2.7.1.71), encoded by agitata_NZ_KI912532_1_635047_634526.